One subsystem of Escherichia coli SE11 (cgj-tang/MAMBO_MCMC_run), a genome-scale metabolic model of Escherichia coli SE11: 10 reactions and 7 genes.
The model file names no subsystems; reactions are grouped by the subsystem or pathway that their identifiers have in BiGG, VMH, KEGG or MetaCyc, so a group may be only a fragment of its pathway.

1. Adenosine phosphosulfate reductase (Menaquinol), EC 1.8.4.8
   Menaquinol 8 + (2R,3S,4R,5R)-5-(6-amino-9H-purin-9-yl)-4-hydroxy-2-({[(sulfonatooxy)phosphinato]oxy}methyl)oxolan-3-yl phosphate → 2 H+ + Menaquinone 8 + adenosine 3',5'-bismonophosphate(4-) + Sulfite  (cytosol)
   Genes: 6666666.59080.peg.3226 [g169] or 6666666.59080.peg.700 [g170]

2. Sulfite reductase (ferredoxin), EC 1.8.7.1
   3 Oxidized ferredoxin + 3 H2O + Hydrogen sulfide ⇌ 3 Reduced ferredoxin + 2 H+ + Sulfite  (cytosol)
   Genes: 6666666.59080.peg.3227 [g468] and 6666666.59080.peg.3228 [g469]

3. sulfite reductase (NADPH2), EC 1.8.1.2
   5 H+ + 3 NADPH + Sulfite → 3 H2O + Hydrogen sulfide + 3 NADP+  (cytosol)

4. Thiosulfate Sulfurtransferase, EC 2.8.1.1
   hydrogen cyanide + thiosulfate(2-) ⇌ H+ + Sulfite + thiocyanate  (cytosol)
   Genes: 6666666.59080.peg.3912 [g1024]

5. FMN-dependent monooxygenase (hexanesulfonate)
   Reduced FMN + hexanesulfonate + O2 → FMN + H2O + H+ + hexanal + Sulfite  (cytosol)
   Genes: 6666666.59080.peg.1141 [g431]

6. FMN-dependent monooxygenase taurine
   Reduced FMN + O2 + Taurine → Aminoacetaldehyde + FMN + H2O + H+ + Sulfite  (cytosol)
   Genes: 6666666.59080.peg.1141 [g431]

7. Thiosulfate reductase (2-demethylmenaquinone)
   2-Demethylmenaquinol 8 [cytosol] + thiosulfate(2-) [extracellular] → 2-Demethylmenaquinone 8 [cytosol] + Hydrogen sulfide [extracellular] + Sulfite [extracellular]

8. Thiosulfate reductase (Menaquinol)
   Menaquinol 8 [cytosol] + thiosulfate(2-) [extracellular] → Hydrogen sulfide [extracellular] + Menaquinone 8 [cytosol] + Sulfite [extracellular]

9. AMP,sulfite:thioredoxin-disulfide oxidoreductase(adenosine-5'-phosphosulfate-forming), EC 1.8.4.10
   H2O + (2R,3S,4R,5R)-5-(6-amino-9H-purin-9-yl)-4-hydroxy-2-({[(sulfonatooxy)phosphinato]oxy}methyl)oxolan-3-yl phosphate + Reduced thioredoxin → AMP + 2 H+ + phosphate + Sulfite + Oxidized thioredoxin  (cytosol)
   Genes: 6666666.59080.peg.3226 [g169]

10. Thioredoxin reductase (EC 1.8.1.9)
   H+ + NADPH + Oxidized thioredoxin ⇌ NADP+ + Reduced thioredoxin  (cytosol)
   Genes: 6666666.59080.peg.1089 [g1046]

Subsystem: Sulfur metabolism